Biosynthesis of cofactors - Pseudomonas antarctica (part 2 of 2)
KEGG pathway panr01240
Organism: Pseudomonas antarctica (Prokaryotes > Bacteria > other Gammaproteobacteria > Pseudomonas)
Projected from a reference pathway through KEGG orthologs, so not all of it need apply to this organism.

Lipoic acid biosynthesis, plants and bacteria, octanoyl-ACP => dihydrolipoyl-E2/H (module M00881, complete in this genome)
4) [Glycine cleavage system H]-N6-octanoyl-L-lysine => Dihydrolipoylprotein. [Glycine cleavage system H]-N6-octanoyl-L-lysine + [Fe-S] cluster scaffold protein carrying a [4Fe-4S]2+ cluster + 2 S-Adenosyl-L-methionine + 2 Reduced [2Fe-2S] ferredoxin + 8 H+ <=> Dihydrolipoylprotein + [Fe-S] cluster scaffold protein + 2 Hydrogen sulfide + 4 Fe2+ + 2 L-Methionine + 2 5'-Deoxyadenosine + 2 Oxidized [2Fe-2S] ferredoxin (R12424, EC 2.8.1.8). Catalysed by lipoyl synthase: A7J50_5132.

Glutathione biosynthesis, glutamate => glutathione (module M00118, complete in this genome)
1) L-Glutamate => gamma-L-Glutamyl-L-cysteine. ATP + L-Glutamate + L-Cysteine <=> ADP + Orthophosphate + gamma-L-Glutamyl-L-cysteine (R00894, EC 6.3.2.2). Catalysed by glutamate---cysteine ligase: A7J50_0247.
2) gamma-L-Glutamyl-L-cysteine => Glutathione. ATP + gamma-L-Glutamyl-L-cysteine + Glycine <=> ADP + Orthophosphate + Glutathione (R00497, EC 6.3.2.3). Catalysed by glutathione synthase: A7J50_5484.

Cobalamin biosynthesis, aerobic, uroporphyrinogen III => precorrin 2 => cobyrinate a,c-diamide (module M00925, partly present)
1) Uroporphyrinogen III => Precorrin 2. Reaction R03194 (A7J50_3431, A7J50_4308, A7J50_5662), as in step 6 of module M00846.
2) Precorrin 2 => Precorrin 3A. S-Adenosyl-L-methionine + Precorrin 2 <=> S-Adenosyl-L-homocysteine + Precorrin 3A + H+ (R03948, EC 2.1.1.130). Catalysed by precorrin-2/cobalt-factor-2 C20-methyltransferase: A7J50_0588.
3) Precorrin 3A => Precorrin 3B. Precorrin 3A + Oxygen + NADH + H+ <=> Precorrin 3B + NAD+ + H2O (R05217, EC 1.14.13.83). Catalysed by precorrin-3B synthase: A7J50_0586.
4) Precorrin 3B => Precorrin 4. S-Adenosyl-L-methionine + Precorrin 3B <=> S-Adenosyl-L-homocysteine + Precorrin 4 (R05180, EC 2.1.1.131). Catalysed by cobalt-precorrin 5A hydrolase / cobalt-factor III methyltransferase / precorrin-3B C17-methyltransferase: A7J50_0589.
5) Precorrin 4 => Precorrin 5. S-Adenosyl-L-methionine + Precorrin 4 <=> S-Adenosyl-L-homocysteine + Precorrin 5 (R05181, EC 2.1.1.133). Catalysed by precorrin-4/cobalt-precorrin-4 C11-methyltransferase: A7J50_2430.
6) Precorrin 5 => Precorrin 6X. Precorrin 6X + Acetate + S-Adenosyl-L-homocysteine <=> Precorrin 5 + S-Adenosyl-L-methionine + H2O (R05219, EC 2.1.1.152). Catalysed by precorrin-6A synthase: A7J50_3325.
7) Precorrin 6X => Precorrin 6Y. Precorrin 6Y + NADP+ <=> Precorrin 6X + NADPH + H+ (R05150, EC 1.3.1.54). Catalysed by precorrin-6A/cobalt-precorrin-6A reductase: A7J50_0584.
8) Precorrin 6Y => Precorrin 8X. 2 S-Adenosyl-L-methionine + Precorrin 6Y <=> 2 S-Adenosyl-L-homocysteine + Precorrin 8X + CO2 (R05149, EC 2.1.1.132). Catalysed by precorrin-6B C5,15-methyltransferase / cobalt-precorrin-6B C5,C15-methyltransferase: A7J50_0585.
9) Precorrin 8X <=> Hydrogenobyrinate (R05177, EC 5.4.99.61). Catalysed by precorrin-8X/cobalt-precorrin-8 methylmutase: A7J50_0587.
10) Hydrogenobyrinate => Hydrogenobyrinate a,c diamide. Hydrogenobyrinate + 2 L-Glutamine + 2 ATP + 2 H2O <=> Hydrogenobyrinate a,c diamide + 2 Orthophosphate + 2 L-Glutamate + 2 ADP (R05224, EC 6.3.5.9). Catalysed by cobyrinic acid a,c-diamide synthase: A7J50_4170.
11) Hydrogenobyrinate a,c diamide => Cob(II)yrinate a,c diamide. Hydrogenobyrinate a,c diamide + Cobalt ion + ATP + H2O <=> Cob(II)yrinate a,c diamide + Orthophosphate + ADP + H+ (R05227, EC 6.6.1.2). Catalysed by cobaltochelatase CobN: A7J50_2435.

Cobalamin biosynthesis, anaerobic, uroporphyrinogen III => sirohydrochlorin => cobyrinate a,c-diamide (module M00924, partly present)
1) Uroporphyrinogen III => Precorrin 2. Reaction R03194 (A7J50_3431, A7J50_4308, A7J50_5662), as in step 6 of module M00846.
2) Precorrin 2 => Sirohydrochlorin. Reaction R03947 (A7J50_3431), as in step 7 of module M00846.
3) Sirohydrochlorin => Cobalt-sirohydrochlorin. Reaction R05807. No gene is listed for this step.
4) Cobalt-sirohydrochlorin => Cobalt-factor III. Cobalt-sirohydrochlorin + S-Adenosyl-L-methionine <=> Cobalt-factor III + S-Adenosyl-L-homocysteine (R05808, EC 2.1.1.151). Catalysed by precorrin-2/cobalt-factor-2 C20-methyltransferase: A7J50_0588.
5) Cobalt-factor III => Cobalt-precorrin 4. S-Adenosyl-L-methionine + Cobalt-factor III + Reduced acceptor <=> S-Adenosyl-L-homocysteine + Cobalt-precorrin 4 + Acceptor (R11580, EC 2.1.1.272). Catalysed by cobalt-precorrin 5A hydrolase / cobalt-factor III methyltransferase / precorrin-3B C17-methyltransferase: A7J50_0589.
6) Cobalt-precorrin 4 => Cobalt-precorrin 5A. Cobalt-precorrin 4 + S-Adenosyl-L-methionine <=> Cobalt-precorrin 5A + S-Adenosyl-L-homocysteine (R05810, EC 2.1.1.271). Catalysed by precorrin-4/cobalt-precorrin-4 C11-methyltransferase: A7J50_2430.
7) Cobalt-precorrin 5A => Cobalt-precorrin 5B. Cobalt-precorrin 5A + H2O <=> Cobalt-precorrin 5B + Acetaldehyde (R07772, EC 3.7.1.12). Catalysed by cobalt-precorrin 5A hydrolase: A7J50_2431; cobalt-precorrin 5A hydrolase / cobalt-factor III methyltransferase / precorrin-3B C17-methyltransferase: A7J50_0589.
8) Cobalt-precorrin 5B => Cobalt-precorrin 6. Reaction R07773. No gene is listed for this step.
9) Cobalt-precorrin 6 => Cobalt-dihydro-precorrin 6. Cobalt-precorrin 6 + NADH + H+ <=> Cobalt-dihydro-precorrin 6 + NAD+ (R05812, EC 1.3.1.106). Catalysed by precorrin-6A/cobalt-precorrin-6A reductase: A7J50_0584.
10) Cobalt-dihydro-precorrin 6 => Cobalt-precorrin 7. Cobalt-dihydro-precorrin 6 + S-Adenosyl-L-methionine <=> Cobalt-precorrin 7 + S-Adenosyl-L-homocysteine + CO2 (R07774, EC 2.1.1.196). Catalysed by precorrin-6B C5,15-methyltransferase / cobalt-precorrin-6B C5,C15-methyltransferase: A7J50_0585.
11) Cobalt-precorrin 7 => Cobalt-precorrin 8. Cobalt-precorrin 7 + S-Adenosyl-L-methionine <=> Cobalt-precorrin 8 + S-Adenosyl-L-homocysteine (R07775, EC 2.1.1.289). Catalysed by precorrin-6B C5,15-methyltransferase / cobalt-precorrin-6B C5,C15-methyltransferase: A7J50_0585.
12) Cobalt-precorrin 8 <=> Cobyrinate (R05814, EC 5.4.99.60). Catalysed by precorrin-8X/cobalt-precorrin-8 methylmutase: A7J50_0587.
13) Cobyrinate => Cob(II)yrinate a,c diamide. Cobyrinate + 2 L-Glutamine + 2 ATP + 2 H2O <=> Cob(II)yrinate a,c diamide + 2 L-Glutamate + 2 ADP + 2 Orthophosphate (R05815, EC 6.3.5.11). Catalysed by cobyrinic acid a,c-diamide synthase: A7J50_4170.

Pimeloyl-ACP biosynthesis, BioC-BioH pathway, malonyl-ACP => pimeloyl-ACP (module M00572, partly present)
1) Malonyl-[acyl-carrier protein] => Malonyl-[acp] methyl ester. S-Adenosyl-L-methionine + Malonyl-[acyl-carrier protein] <=> S-Adenosyl-L-homocysteine + Malonyl-[acp] methyl ester (R09543, EC 2.1.1.197). Catalysed by malonyl-CoA O-methyltransferase: A7J50_5344.
2) Malonyl-[acp] methyl ester => 3-Ketoglutaryl-[acp] methyl ester. Malonyl-[acp] methyl ester + Malonyl-[acyl-carrier protein] <=> 3-Ketoglutaryl-[acp] methyl ester + CO2 + Acyl-carrier protein (R10115, EC 2.3.1.179, 2.3.1.41). Catalysed by 3-oxoacyl-[acyl-carrier-protein] synthase I: A7J50_0412, A7J50_1970; 3-oxoacyl-[acyl-carrier-protein] synthase II: A7J50_0409, A7J50_4468.
3) 3-Ketoglutaryl-[acp] methyl ester => 3-Hydroxyglutaryl-[acp] methyl ester. 3-Ketoglutaryl-[acp] methyl ester + NADPH + H+ <=> 3-Hydroxyglutaryl-[acp] methyl ester + NADP+ (R10116, EC 1.1.1.100). Catalysed by 3-oxoacyl-[acyl-carrier protein] reductase: A7J50_0410, A7J50_0636, A7J50_1082, A7J50_1083, A7J50_2579, A7J50_3691, A7J50_4345, A7J50_4470.
4) 3-Hydroxyglutaryl-[acp] methyl ester => Enoylglutaryl-[acp] methyl ester. 3-Hydroxyglutaryl-[acp] methyl ester <=> Enoylglutaryl-[acp] methyl ester + H2O (R10117, EC 4.2.1.59). Catalysed by 3-hydroxyacyl-[acyl-carrier-protein] dehydratase: A7J50_1418.
5) Enoylglutaryl-[acp] methyl ester => Glutaryl-[acp] methyl ester. Reaction R10118. No gene is listed for this step.
6) Glutaryl-[acp] methyl ester => 3-Ketopimeloyl-[acp] methyl ester. Glutaryl-[acp] methyl ester + Malonyl-[acyl-carrier protein] <=> 3-Ketopimeloyl-[acp] methyl ester + CO2 + Acyl-carrier protein (R10119, EC 2.3.1.179, 2.3.1.41). Catalysed by 3-oxoacyl-[acyl-carrier-protein] synthase I: A7J50_0412, A7J50_1970; 3-oxoacyl-[acyl-carrier-protein] synthase II: A7J50_0409, A7J50_4468.
7) 3-Ketopimeloyl-[acp] methyl ester => 3-Hydroxypimeloyl-[acp] methyl ester. 3-Ketopimeloyl-[acp] methyl ester + NADPH + H+ <=> 3-Hydroxypimeloyl-[acp] methyl ester + NADP+ (R10120, EC 1.1.1.100). Catalysed by 3-oxoacyl-[acyl-carrier protein] reductase: A7J50_0410, A7J50_0636, A7J50_1082, A7J50_1083, A7J50_2579, A7J50_3691, A7J50_4345, A7J50_4470.
8) 3-Hydroxypimeloyl-[acp] methyl ester => Enoylpimeloyl-[acp] methyl ester. 3-Hydroxypimeloyl-[acp] methyl ester <=> Enoylpimeloyl-[acp] methyl ester + H2O (R10121, EC 4.2.1.59). Catalysed by 3-hydroxyacyl-[acyl-carrier-protein] dehydratase: A7J50_1418.
9) Enoylpimeloyl-[acp] methyl ester => Pimeloyl-[acyl-carrier protein] methyl ester. Reaction R10122. No gene is listed for this step.
10) Pimeloyl-[acyl-carrier protein] methyl ester => Pimeloyl-[acyl-carrier protein]. Pimeloyl-[acyl-carrier protein] methyl ester + H2O <=> Pimeloyl-[acyl-carrier protein] + Methanol (R09725, EC 3.1.1.85). Catalysed by pimeloyl-[acyl-carrier protein] methyl ester esterase: A7J50_5345.

Thiamine biosynthesis, prokaryotes, AIR (+ DXP/glycine) => TMP/TPP (module M00895, partly present)
1) Sulfur-carrier protein => Adenylyl-[sulfur-carrier protein]. Reaction R07459. No gene is listed for this step.
2) Adenylyl-[sulfur-carrier protein] => Thiocarboxy-[sulfur-carrier protein]. [Enzyme]-S-sulfanylcysteine + Adenylyl-[sulfur-carrier protein] + Reduced acceptor <=> AMP + Thiocarboxy-[sulfur-carrier protein] + [Enzyme]-cysteine + Acceptor (R07461, EC 2.8.1.4). Catalysed by tRNA uracil 4-sulfurtransferase: A7J50_0335.
3) New starting compound: Glycine => Iminoglycine. Glycine + Oxygen <=> Iminoglycine + Hydrogen peroxide (R07463, EC 1.4.3.19). Catalysed by glycine oxidase: A7J50_0782.
4) 1-Deoxy-D-xylulose 5-phosphate + Iminoglycine + Thiocarboxy-[sulfur-carrier protein] => 2-[(2R,5Z)-2-Carboxy-4-methylthiazol-5(2H)-ylidene]ethyl phosphate. 1-Deoxy-D-xylulose 5-phosphate + Iminoglycine + Thiocarboxy-[sulfur-carrier protein] <=> 2-[(2R,5Z)-2-Carboxy-4-methylthiazol-5(2H)-ylidene]ethyl phosphate + Sulfur-carrier protein + 2 H2O (R10247, EC 2.8.1.10). Catalysed by thiazole synthase: A7J50_5504.
5) 2-[(2R,5Z)-2-Carboxy-4-methylthiazol-5(2H)-ylidene]ethyl phosphate => 2-(2-Carboxy-4-methylthiazol-5-yl)ethyl phosphate. Reaction R09977. No gene is listed for this step.
6) New starting compound: Aminoimidazole ribotide => 4-Amino-2-methyl-5-(phosphooxymethyl)pyrimidine. Aminoimidazole ribotide + S-Adenosyl-L-methionine <=> 4-Amino-2-methyl-5-(phosphooxymethyl)pyrimidine + 5'-Deoxyadenosine + L-Methionine + Formate + CO (R03472, EC 4.1.99.17). Catalysed by phosphomethylpyrimidine synthase: A7J50_0479.
7) 4-Amino-2-methyl-5-(phosphooxymethyl)pyrimidine => 4-Amino-5-hydroxymethyl-2-methylpyrimidine diphosphate. ATP + 4-Amino-2-methyl-5-(phosphooxymethyl)pyrimidine <=> ADP + 4-Amino-5-hydroxymethyl-2-methylpyrimidine diphosphate (R04509, EC 2.7.4.7). Catalysed by hydroxymethylpyrimidine/phosphomethylpyrimidine kinase: A7J50_5114.
8) 4-Amino-5-hydroxymethyl-2-methylpyrimidine diphosphate + 2-(2-Carboxy-4-methylthiazol-5-yl)ethyl phosphate => Thiamin monophosphate. 4-Amino-5-hydroxymethyl-2-methylpyrimidine diphosphate + 2-(2-Carboxy-4-methylthiazol-5-yl)ethyl phosphate <=> Thiamin monophosphate + Diphosphate + CO2 (R10712, EC 2.5.1.3). Catalysed by thiamine-phosphate pyrophosphorylase: A7J50_5115.
9) Thiamin monophosphate => Thiamin diphosphate. ATP + Thiamin monophosphate <=> ADP + Thiamin diphosphate (R00617, EC 2.7.4.16). Catalysed by thiamine-monophosphate kinase: A7J50_5192.

De novo pyrimidine biosynthesis, glutamine (+ PRPP) => UMP (module M00051, partly present)
1) L-Glutamine => Carbamoyl phosphate. 2 ATP + L-Glutamine + HCO3- + H2O <=> 2 ADP + Orthophosphate + L-Glutamate + Carbamoyl phosphate (R00575, EC 6.3.5.5). Catalysed by carbamoyl-phosphate synthase large subunit: A7J50_5011.
2) Carbamoyl phosphate => N-Carbamoyl-L-aspartate. Carbamoyl phosphate + L-Aspartate <=> Orthophosphate + N-Carbamoyl-L-aspartate (R01397, EC 2.1.3.2). Catalysed by aspartate carbamoyltransferase catalytic subunit: A7J50_5489.
3) N-Carbamoyl-L-aspartate => (S)-Dihydroorotate. (S)-Dihydroorotate + H2O <=> N-Carbamoyl-L-aspartate (R01993, EC 3.5.2.3). Catalysed by dihydroorotase: A7J50_1151, A7J50_5490, A7J50_5830.
4) (S)-Dihydroorotate => Orotate. (S)-Dihydroorotate + Quinone <=> Orotate + Hydroquinone (R01868, EC 1.3.5.2). Catalysed by dihydroorotate dehydrogenase: A7J50_4297.
5) Orotate + 5-Phospho-alpha-D-ribose 1-diphosphate => Orotidine 5'-phosphate. Orotidine 5'-phosphate + Diphosphate <=> Orotate + 5-Phospho-alpha-D-ribose 1-diphosphate (R01870, EC 2.4.2.10). Catalysed by orotate phosphoribosyltransferase: A7J50_5722.
6) Orotidine 5'-phosphate => UMP. Orotidine 5'-phosphate <=> UMP + CO2 (R00965, EC 4.1.1.23). Catalysed by orotidine-5'-phosphate decarboxylase: A7J50_1986.

NAD biosynthesis, tryptophan => quinolinate => NAD (module M00912, partly present)
1) L-Tryptophan => L-Formylkynurenine. L-Tryptophan + Oxygen <=> L-Formylkynurenine (R00678, EC 1.13.11.11). Catalysed by tryptophan 2,3-dioxygenase: A7J50_4944.
2) L-Formylkynurenine => L-Kynurenine. L-Formylkynurenine + H2O <=> Formate + L-Kynurenine (R01959, EC 3.5.1.9). Catalysed by arylformamidase: A7J50_4945.
3) L-Kynurenine => 3-Hydroxy-L-kynurenine. Reaction R01960. No gene is listed for this step.
4) 3-Hydroxy-L-kynurenine => 3-Hydroxyanthranilate. 3-Hydroxy-L-kynurenine + H2O <=> 3-Hydroxyanthranilate + L-Alanine (R02668, EC 3.7.1.3). Catalysed by kynureninase: A7J50_4933.
5) 3-Hydroxyanthranilate => 2-Amino-3-carboxymuconate semialdehyde. Reaction R02665. No gene is listed for this step.
6) 2-Amino-3-carboxymuconate semialdehyde => Quinolinate. Quinolinate + H2O <=> 2-Amino-3-carboxymuconate semialdehyde (R04293). Non-enzymatic.
7) Quinolinate => Nicotinate D-ribonucleotide. Reaction R03348 (A7J50_0800), as in step 3 of module M00115.
8) Nicotinate D-ribonucleotide => Deamino-NAD+. Reaction R03005 (A7J50_5142), as in step 4 of module M00115.
9) Deamino-NAD+ => NAD+. Reaction R00189 (A7J50_0531), as in step 5 of module M00115.

Pantothenate biosynthesis, valine/L-aspartate => pantothenate (module M00119, partly present)
1) L-Valine <=> 3-Methyl-2-oxobutanoic acid. L-Valine + 2-Oxoglutarate <=> 3-Methyl-2-oxobutanoic acid + L-Glutamate (R01214, EC 2.6.1.42). Catalysed by branched-chain amino acid aminotransferase: A7J50_3623.
2) 3-Methyl-2-oxobutanoic acid => 2-Dehydropantoate. 5,10-Methylenetetrahydrofolate + 3-Methyl-2-oxobutanoic acid + H2O <=> Tetrahydrofolate + 2-Dehydropantoate (R01226, EC 2.1.2.11). Catalysed by 3-methyl-2-oxobutanoate hydroxymethyltransferase: A7J50_4988.
3) 2-Dehydropantoate => (R)-Pantoate. (R)-Pantoate + NADP+ <=> 2-Dehydropantoate + NADPH + H+ (R02472, EC 1.1.1.169). Catalysed by 2-dehydropantoate 2-reductase: A7J50_1858, A7J50_4697.
4) New starting compound: L-Aspartate => beta-Alanine. Reaction R00489. No gene is listed for this step.
5) (R)-Pantoate + beta-Alanine => Pantothenate. ATP + (R)-Pantoate + beta-Alanine <=> AMP + Diphosphate + Pantothenate (R02473, EC 6.3.2.1). Catalysed by pantoate--beta-alanine ligase: A7J50_4989.

C1-unit interconversion, prokaryotes (module M00140, partly present)
1) Tetrahydrofolate => 5,10-Methylenetetrahydrofolate. 5,10-Methylenetetrahydrofolate + Glycine + H2O <=> Tetrahydrofolate + L-Serine (R00945, EC 2.1.2.1). Catalysed by glycine hydroxymethyltransferase: A7J50_5054, A7J50_5380.
2) 5,10-Methylenetetrahydrofolate <=> 5,10-Methenyltetrahydrofolate. 5,10-Methylenetetrahydrofolate + NADP+ <=> 5,10-Methenyltetrahydrofolate + NADPH (R01220, EC 1.5.1.5). Catalysed by methylenetetrahydrofolate dehydrogenase (NADP+) / methenyltetrahydrofolate cyclohydrolase: A7J50_3586.
3) 5,10-Methenyltetrahydrofolate <=> 10-Formyltetrahydrofolate. 5,10-Methenyltetrahydrofolate + H2O <=> 10-Formyltetrahydrofolate + H+ (R01655, EC 3.5.4.9). Catalysed by methylenetetrahydrofolate dehydrogenase (NADP+) / methenyltetrahydrofolate cyclohydrolase: A7J50_3586.
4) 10-Formyltetrahydrofolate => Tetrahydrofolate. Reaction R00943. No gene is listed for this step.

Further reactions
- 1,4-Dihydroxy-2-naphthoyl-CoA => 1,4-Dihydroxy-2-naphthoate. 1,4-Dihydroxy-2-naphthoyl-CoA + H2O <=> 1,4-Dihydroxy-2-naphthoate + CoA (R07262, EC 3.1.2.28). Catalysed by 1,4-dihydroxy-2-naphthoyl-CoA hydrolase: A7J50_1979.
- Demethylmenaquinol => Menaquinol. Demethylmenaquinol + S-Adenosyl-L-methionine <=> Menaquinol + S-Adenosyl-L-homocysteine (R09736, EC 2.1.1.163). Catalysed by demethylmenaquinone methyltransferase / 2-methoxy-6-polyprenyl-1,4-benzoquinol methylase: A7J50_0378.
- Coproporphyrin III => Fe-coproporphyrin III. Fe-coproporphyrin III + 2 H+ <=> Coproporphyrin III + Fe2+ (R11329, EC 4.99.1.9). Catalysed by protoporphyrin/coproporphyrin ferrochelatase: A7J50_0760.
- D-Glucose 1-phosphate => UDP-glucose. UTP + D-Glucose 1-phosphate <=> Diphosphate + UDP-glucose (R00289, EC 2.7.7.9). Catalysed by UTP--glucose-1-phosphate uridylyltransferase: A7J50_3024.
- UDP-glucose => UDP-glucuronate. UDP-glucose + H2O + 2 NAD+ <=> UDP-glucuronate + 2 NADH + 2 H+ (R00286, EC 1.1.1.22). Catalysed by UDPglucose 6-dehydrogenase: A7J50_2969.
- 3-Aminopropanal => beta-Alanine. 3-Aminopropanal + NAD+ + H2O <=> beta-Alanine + NADH + H+ (R00904, EC 1.2.1.3). Catalysed by aldehyde dehydrogenase (NAD+): A7J50_2074.
- 8-Amino-7-(carboxyamino)nonanoate => Dethiobiotin. 8-Amino-7-(carboxyamino)nonanoate + ATP <=> Dethiobiotin + ADP + Orthophosphate (R12934, EC 6.3.3.3). Catalysed by dethiobiotin synthetase: A7J50_5343.
- Chorismate => 4-Amino-4-deoxychorismate. Chorismate + L-Glutamine <=> 4-Amino-4-deoxychorismate + L-Glutamate (R01716, EC 2.6.1.85). Catalysed by para-aminobenzoate synthetase component I: A7J50_4337.
- 4-Amino-4-deoxychorismate => 4-Aminobenzoate. 4-Amino-4-deoxychorismate <=> 4-Aminobenzoate + Pyruvate (R05553, EC 4.1.3.38). Catalysed by 4-amino-4-deoxychorismate lyase: A7J50_4467.
- Phylloquinone => Phylloquinol. Phylloquinone + NADH + H+ <=> Phylloquinol + NAD+ (R03816, EC 1.6.5.2). Catalysed by NAD(P)H dehydrogenase (quinone): A7J50_2202, A7J50_2650, A7J50_5181; NAD(P)H dehydrogenase (quinone): A7J50_3418.
- Heme => Heme O. Heme + H2O + trans,trans-Farnesyl diphosphate <=> Heme O + Diphosphate (R07411, EC 2.5.1.141). Catalysed by heme o synthase: A7J50_0067, A7J50_4877.
- Heme O => Heme A. Heme O + H2O + 2 Acceptor <=> Heme A + 2 Reduced acceptor (R07412, EC 1.17.99.9). Catalysed by heme a synthase: A7J50_0066.
- GTP => 7,8-Dihydroneopterin 3'-triphosphate. GTP + H2O <=> 7,8-Dihydroneopterin 3'-triphosphate + Formate (R00424, EC 3.5.4.16). Catalysed by GTP cyclohydrolase IA: A7J50_2888, A7J50_4024, A7J50_4902; GTP cyclohydrolase IB: A7J50_5824.
- 7,8-Dihydroneopterin 3'-triphosphate => 6-Pyruvoyltetrahydropterin. 7,8-Dihydroneopterin 3'-triphosphate <=> 6-Pyruvoyltetrahydropterin + Triphosphate (R04286, EC 4.2.3.12). Catalysed by 6-pyruvoyltetrahydropterin/6-carboxytetrahydropterin synthase: A7J50_2116.
- 4-Methyl-5-(2-phosphooxyethyl)thiazole + 4-Amino-5-hydroxymethyl-2-methylpyrimidine diphosphate => Thiamin monophosphate. 4-Amino-5-hydroxymethyl-2-methylpyrimidine diphosphate + 4-Methyl-5-(2-phosphooxyethyl)thiazole <=> Diphosphate + Thiamin monophosphate (R03223, EC 2.5.1.3). Catalysed by thiamine-phosphate pyrophosphorylase: A7J50_5115.
- Menaquinone => Menaquinol. Menaquinone + H+ + NADH <=> Menaquinol + NAD+ (R02964, EC 1.6.5.2). Catalysed by NAD(P)H dehydrogenase (quinone): A7J50_2202, A7J50_2650, A7J50_5181; NAD(P)H dehydrogenase (quinone): A7J50_3418.
- NAD+ => NADP+. ATP + NAD+ <=> ADP + NADP+ (R00104, EC 2.7.1.23). Catalysed by NAD+ kinase: A7J50_3262.
- Dihydrofolate <=> Folate. Dihydrofolate + NAD+ <=> Folate + NADH + H+ (R02235, EC 1.5.1.3). Catalysed by dihydrofolate reductase: A7J50_5531.
- Folate => Tetrahydrofolate. Tetrahydrofolate + 2 NAD+ <=> Folate + 2 NADH + 2 H+ (R00937, EC 1.5.1.3). Catalysed by dihydrofolate reductase: A7J50_5531.
- Tetrahydrofolate <=> THF-L-glutamate. ATP + Tetrahydrofolate + L-Glutamate <=> ADP + Orthophosphate + THF-L-glutamate (R00942, EC 6.3.2.17). Catalysed by dihydrofolate synthase / folylpolyglutamate synthase: A7J50_3867.
- Folate => Tetrahydrofolate. Tetrahydrofolate + 2 NADP+ <=> Folate + 2 NADPH + 2 H+ (R00940, EC 1.5.1.3). Catalysed by dihydrofolate reductase: A7J50_5531.
- Dihydrofolate <=> Folate. Dihydrofolate + NADP+ <=> Folate + NADPH + H+ (R02236, EC 1.5.1.3). Catalysed by dihydrofolate reductase: A7J50_5531.
- 4-Amino-5-hydroxymethyl-2-methylpyrimidine => 4-Amino-2-methyl-5-(phosphooxymethyl)pyrimidine. ATP + 4-Amino-5-hydroxymethyl-2-methylpyrimidine <=> ADP + 4-Amino-2-methyl-5-(phosphooxymethyl)pyrimidine (R03471, EC 2.7.1.49). Catalysed by hydroxymethylpyrimidine/phosphomethylpyrimidine kinase: A7J50_5114.
- Enzyme N6-(dihydrolipoyl)lysine <=> Enzyme N6-(lipoyl)lysine. Enzyme N6-(dihydrolipoyl)lysine + NAD+ <=> Enzyme N6-(lipoyl)lysine + NADH + H+ (R07618, EC 1.8.1.4). Catalysed by dihydrolipoyl dehydrogenase: A7J50_1956, A7J50_3622.
- Pyridoxal <=> Pyridoxal phosphate. ATP + Pyridoxal <=> ADP + Pyridoxal phosphate (R00174, EC 2.7.1.35). Catalysed by pyridoxine kinase: A7J50_5816.
- L-Methionine => S-Adenosyl-L-methionine. Orthophosphate + Diphosphate + S-Adenosyl-L-methionine <=> ATP + L-Methionine + H2O (R00177, EC 2.5.1.6). Catalysed by S-adenosylmethionine synthetase: A7J50_5435.
- Nicotinamide => Nicotinate. Nicotinamide + H2O <=> Nicotinate + Ammonia (R01268, EC 3.5.1.19). Catalysed by nicotinamidase/pyrazinamidase: A7J50_3300.
- Nicotinate => Nicotinate D-ribonucleotide. Nicotinate D-ribonucleotide + Diphosphate + ADP + Orthophosphate <=> Nicotinate + 5-Phospho-alpha-D-ribose 1-diphosphate + ATP + H2O + H+ (R01724, EC 6.3.4.21). Catalysed by nicotinate phosphoribosyltransferase: A7J50_0532.
- Cob(I)alamin => Cobamide coenzyme. ATP + Cob(I)alamin <=> Triphosphate + Cobamide coenzyme (R01492, EC 2.5.1.17). Catalysed by cob(I)alamin adenosyltransferase: A7J50_4699; cob(I)alamin adenosyltransferase: A7J50_4171.
- Pyridoxine <=> Pyridoxine phosphate. ATP + Pyridoxine <=> ADP + Pyridoxine phosphate (R01909, EC 2.7.1.35). Catalysed by pyridoxine kinase: A7J50_5816.
- 3-(4-Hydroxyphenyl)pyruvate => Homogentisate. 3-(4-Hydroxyphenyl)pyruvate + Oxygen <=> Homogentisate + CO2 (R02521, EC 1.13.11.27). Catalysed by 4-hydroxyphenylpyruvate dioxygenase: A7J50_3007.
- L-Cysteine => [Enzyme]-S-sulfanylcysteine. [Enzyme]-cysteine + L-Cysteine <=> [Enzyme]-S-sulfanylcysteine + L-Alanine (R07460, EC 2.8.1.7). Catalysed by cysteine desulfurase: A7J50_2066, A7J50_4836.
- Reduced FMN => Dimethylbenzimidazole. Reduced FMN + Oxygen <=> Dimethylbenzimidazole + D-Erythrose 4-phosphate + H2O (R09083, EC 1.13.11.79). Catalysed by 5,6-dimethylbenzimidazole synthase: A7J50_4169.
- 7,8-Dihydrobiopterin => Tetrahydrobiopterin. Tetrahydrobiopterin + NADP+ <=> 7,8-Dihydrobiopterin + NADPH + H+ (R11765, EC 1.5.1.3). Catalysed by dihydrofolate reductase: A7J50_5531.
- THF-polyglutamate <=> THF-polyglutamate. ATP + THF-polyglutamate(n) + L-Glutamate <=> ADP + Orthophosphate + THF-polyglutamate(n+1) (R04241, EC 6.3.2.17). Catalysed by dihydrofolate synthase / folylpolyglutamate synthase: A7J50_3867.

Modules complete in this genome
- Riboflavin biosynthesis, plants and bacteria, GTP => riboflavin/FMN/FAD (M00125)
- Tetrahydrofolate biosynthesis, GTP => THF (M00126)
- Adenine ribonucleotide biosynthesis, IMP => ADP,ATP (M00049)
- Pyrimidine ribonucleotide biosynthesis, UMP => UDP/UTP,CDP/CTP (M00052)
- NAD biosynthesis, aspartate => quinolinate => NAD (M00115)
- Ubiquinone biosynthesis, prokaryotes, chorismate (+ polyprenyl-PP) => ubiquinol (M00117)
- Glutathione biosynthesis, glutamate => glutathione (M00118)
- Coenzyme A biosynthesis, pantothenate => CoA (M00120)
- Heme biosynthesis, plants and bacteria, glutamate => heme (M00121)
- Cobalamin biosynthesis, cobyrinate a,c-diamide => cobalamin (M00122)
- Biotin biosynthesis, pimeloyl-ACP/CoA => biotin (M00123)
- Pyridoxal phosphate biosynthesis, erythrose-4P => pyridoxal-P (M00124)
- Siroheme biosynthesis, glutamyl-tRNA => siroheme (M00846)
- Lipoic acid biosynthesis, plants and bacteria, octanoyl-ACP => dihydrolipoyl-E2/H (M00881)
- Molybdenum cofactor biosynthesis, GTP => molybdenum cofactor (M00880)
